One subsystem of AGORA2 Streptococcus pneumoniae GA49194, a genome-scale metabolic model of Streptococcus pneumoniae GA49194, version 2.01: 23 reactions and 17 genes.

1. 4-amino-4-deoxychorismate synthase, EC 2.6.1.85
   chorismate + L-glutamine → 4-amino-4-deoxychorismate + L-glutamate  (cytosol)
   Genes: 760852.3.1726_21.peg or 760852.3.648_22.peg
   MetaNetX MNXR30623

2. 4-aminobenzoate synthase, EC 4.1.3.38
   4-amino-4-deoxychorismate → 4-Aminobenzoate + H+ + Pyruvate  (cytosol)
   Genes: 760852.3.648_22.peg
   MetaNetX MNXR467

3. dihydropteroate synthase, EC 2.5.1.15
   2-Amino-4-hydroxy-6-hydroxymethyl-7,8-dihydropteridine + 4-Aminobenzoate → Dihydropteroate + H2O  (cytosol)
   Genes: CN64_RS04680
   MetaNetX MNXR1587

4. dihydrofolate synthase, EC 6.3.2.12
   ATP + Dihydropteroate + L-glutamate → ADP + 7,8-Dihydrofolate + H+ + phosphate  (cytosol)
   Genes: 760852.3.214_11_19.peg or 760852.3.310_11_19.peg
   MetaNetX MNXR32670

5. dihydrofolate reductase, EC 1.5.1.3
   7,8-Dihydrofolate + NADP+ ⇌ Folate + NADPH  (cytosol)
   Genes: CN64_RS10400
   MetaNetX MNXR2269

6. Dihydrofolate Reductase, EC 1.5.1.3
   7,8-Dihydrofolate + H+ + NADPH ⇌ NADP+ + 5,6,7,8-Tetrahydrofolate  (cytosol)
   Genes: 760852.3.1504_12.peg
   Rhea 15012; KEGG R00939; MetaNetX MNXR97401

7. TetrahydrofolateL-glutamate gamma-ligase (ADP-forming), EC 6.3.2.17
   ATP + L-glutamate + 5,6,7,8-Tetrahydrofolate → ADP + H+ + phosphate + Tetrahydrofolyl-[Glu](2)  (cytosol)
   Genes: 760852.3.214_11_19.peg or 760852.3.310_11_19.peg
   MetaNetX MNXR82872

8. Formate-Tetrahydrofolate Ligase, EC 6.3.2.17
   ATP + Formate + 5,6,7,8-Tetrahydrofolate → 10-Formyltetrahydrofolate + ADP + phosphate  (cytosol)
   Genes: CN64_RS08820
   MetaNetX MNXR2319

9. Folylpolyglutamate Synthetase (10Fthf), EC 6.3.2.17
   10-Formyltetrahydrofolate + ATP + 4 L-glutamate → 10-formyltetrahydrofolate-[Glu](5) + ADP + 3 H2O + H+ + phosphate  (cytosol)
   Genes: (CN64_RS04220 or CN64_RS04685) and (CN64_RS04685 or CN64_RS04220)
   MetaNetX MNXR81305

10. Methenyltetrahydrofolate Cyclohydrolase, EC 3.5.4.9
   H2O + 5,10-Methenyltetrahydrofolate ⇌ 10-Formyltetrahydrofolate + H+  (cytosol)
   Genes: CN64_RS08820 or (CN64_RS06935 and CN64_RS06935)
   Rhea 23703; KEGG R01655; MetaNetX MNXR101748

11. dihydropteroate synthase, EC 2.5.1.15
   2-Amino-4-hydroxy-6-hydroxymethyl-7,8-dihydropteridine diphosphate + 4-Aminobenzoate → Dihydropteroate + Diphosphate  (cytosol)
   Genes: 760852.3.309.peg
   MetaNetX MNXR69004

12. Meso-diaminopimelate D-dehydrogenase, EC 1.4.1.16
   meso-2,6-Diaminoheptanedioate + H2O + NADP+ ⇌ H+ + L-2-Amino-6-oxopimelate + NADPH + Ammonium  (cytosol)
   Genes: 760852.3.1880.peg
   MetaNetX MNXR93769

13. Dihydroneopterin triphosphate pyrophosphatase, EC 3.6.1.-
   7,8-dihydroneopterin 3-triphosphate(4-) + H2O → Dihydroneopterin monophosphate + H+ + Diphosphate  (cytosol)
   MetaNetX MNXR1717

14. Dihydroneopterin monophosphate dephosphorylase, EC 3.6.1.-
   Dihydroneopterin monophosphate + H2O → Dihydroneopterin + phosphate  (cytosol)
   MetaNetX MNXR1716

15. dihydroneopterin aldolase, EC 4.1.2.25
   Dihydroneopterin → 2-Amino-4-hydroxy-6-hydroxymethyl-7,8-dihydropteridine + glycolaldehyde  (cytosol)
   Genes: 760852.3.312_7.peg
   MetaNetX MNXR1567

16. 2-amino-4-hydroxy-6-hydroxymethyldihydropteridine diphosphokinase, EC 2.7.6.3
   2-Amino-4-hydroxy-6-hydroxymethyl-7,8-dihydropteridine + ATP → 2-Amino-4-hydroxy-6-hydroxymethyl-7,8-dihydropteridine diphosphate + AMP + H+  (cytosol)
   Genes: 760852.3.312_7.peg
   MetaNetX MNXR55638

17. 5-Formethyltetrahydrofolate Cyclo-Ligase, EC 6.3.3.2
   5-formyltetrahydrofolate(2-) + ATP → ADP + 5,10-Methenyltetrahydrofolate + phosphate  (cytosol)
   Genes: CN64_RS13075
   Rhea 10491; KEGG R02301; MetaNetX MNXR99668

18. Methylenetetrahydrofolate Dehydrogenase (NADP), EC 1.5.1.5
   5,10-Methylenetetrahydrofolate + NADP+ ⇌ 5,10-Methenyltetrahydrofolate + NADPH  (cytosol)
   Genes: CN64_RS06935 and CN64_RS06935
   Rhea 22815; KEGG R01220; MetaNetX MNXR101749

19. methylenetetrahydrofolate reductase NADPH2, EC 1.5.1.20
   5-Methyltetrahydrofolate + NADP+ ⇌ 2 H+ + 5,10-Methylenetetrahydrofolate + NADPH  (cytosol)
   Genes: CN64_RS05910
   MetaNetX MNXR3645

20. GTP 7, 8-8, 9-Dihydrolase, EC 3.5.4.16
   GTP + H2O → Formamidopyrimidine nucleoside triphosphate  (cytosol)
   Genes: CN64_RS04690
   MetaNetX MNXR2834

21. Formamidopyrimidine Nucleoside Triphosphate 7, 8-8, 9-Dihydrolase, EC 3.5.4.16
   Formamidopyrimidine nucleoside triphosphate + H2O → 2,5-Diaminopyrimidine nucleoside triphosphate + Formate + H+  (cytosol)
   Genes: CN64_RS04690
   MetaNetX MNXR85297

22. GTP 7, 8-8, 9-Dihydrolase, EC 3.5.4.16
   2,5-Diaminopyrimidine nucleoside triphosphate → 2,5-Diamino-6-(5-triphosphoryl-3,4-trihydroxy-2-oxopentyl)- amino-4-oxopyrimidine  (cytosol)
   Genes: CN64_RS04690
   MetaNetX MNXR74388

23. 2-Amino-4-Hydroxy-6- (Erythro-1, 2, 3-Trihydroxypropyl) Dihydropteridine Triphosphate 7, 8-8, 9-Dihydrolase, EC 3.5.4.16
   7,8-dihydroneopterin 3-triphosphate(4-) + H2O → 2,5-Diamino-6-(5-triphosphoryl-3,4-trihydroxy-2-oxopentyl)- amino-4-oxopyrimidine  (cytosol)
   Genes: CN64_RS04690
   MetaNetX MNXR74304

Genes: 760852.3.648_22.peg, 760852.3.1726_21.peg, 760852.3.1880.peg, CN64_RS10400, 760852.3.1504_12.peg, 760852.3.214_11_19.peg, 760852.3.310_11_19.peg, 760852.3.312_7.peg, CN64_RS04680, 760852.3.309.peg, CN64_RS04220, CN64_RS04685, CN64_RS13075, CN64_RS08820, CN64_RS05910, CN64_RS06935, CN64_RS04690

Subsystem: Folate metabolism